One subsystem of SRR9222373.asm1 (Gibbons-Lab/2021_microbiome_course_data), a genome-scale metabolic model of an organism or community that the file does not name: 10 reactions and 6 genes.
The model file names no subsystems; reactions are grouped by the subsystem or pathway that their identifiers have in BiGG, VMH, KEGG or MetaCyc, so a group may be only a fragment of its pathway.

1. N-Acetylneuraminate pyruvate-lyase, EC 2.5.1.56
   N-Acetyl-D-mannosamine + H2O + Phosphoenolpyruvate ⇌ N-Acetylneuraminate + Phosphate  (cytosol)
   Genes: k141_47_579

2. Murein D,D-carboxypeptidase (murein5p3p) (periplasm), EC 3.4.16.4
   H2O + Two linked disacharide pentapeptide and tripeptide murein units (uncrosslinked, middle of chain) → D-Alanine + Two linked disacharide tetrapeptide and tripeptide murein units (uncrosslinked, middle of chain)  (periplasm)

3. Murein polymerizing transglycosylase
   2 Undecaprenyl-diphospho-N-acetylmuramoyl-(N-acetylglucosamine)-L-ala-D-glu-meso-2,6-diaminopimeloyl-D-ala-D-ala [cytosol] → 2 H+ [cytosol] + Two linked disacharide pentapeptide murein units (uncrosslinked, middle of chain) [periplasm] + 2 Undecaprenyl diphosphate [cytosol]
   Genes: k141_11_38 or k141_23_15 or k141_27_108 or k141_27_109 or (k141_11_38 and k141_23_15) or (k141_11_38 and k141_27_108)

4. Murein crosslinking transpeptidase 1A:(A2pm->D-ala) (periplasm)
   Two linked disacharide pentapeptide murein units (uncrosslinked, middle of chain) → D-Alanine + Two disacharide linked murein units, pentapeptide crosslinked tetrapeptide (A2pm->D-ala) (middle of chain)  (periplasm)
   Genes: k141_11_38 or k141_23_14 or (k141_11_38 and k141_23_14)

5. Murein L,D-carboxypeptidase (murein5px4p) (periplasm), EC 3.4.17.13
   H2O + Two disacharide linked murein units, pentapeptide crosslinked tetrapeptide (A2pm->D-ala) (middle of chain) → D-Alanyl-D-alanine + Two disacharide linked murein units, tripeptide crosslinked tetrapeptide (A2pm->D-ala) (middle of chain)  (periplasm)

6. Murein crosslinking transpeptidase 1B:(A2pm->A2pm) (periplasm)
   Two linked disacharide pentapeptide murein units (uncrosslinked, middle of chain) → D-Alanyl-D-alanine + Two disacharide linked murein units, pentapeptide corsslinked tripeptide (A2pm->A2pm) (middle of chain)  (periplasm)
   Genes: k141_11_38 or k141_23_14

7. Murein L,D-carboxypeptidase (murein5px3p) (periplasm), EC 3.4.17.13
   H2O + Two disacharide linked murein units, pentapeptide corsslinked tripeptide (A2pm->A2pm) (middle of chain) → D-Alanyl-D-alanine + Two disacharide linked murein units, tripeptide crosslinked tripeptide (A2pm->A2pm) (middle of chain)  (periplasm)

8. Murein polymerizing transglycosylase 2 (three linked units)
   Two linked disacharide pentapeptide murein units (uncrosslinked, middle of chain) [periplasm] + Undecaprenyl-diphospho-N-acetylmuramoyl-(N-acetylglucosamine)-L-ala-D-glu-meso-2,6-diaminopimeloyl-D-ala-D-ala [cytosol] → H+ [cytosol] + Three linked disacharide pentapeptide murein units (uncrosslinked, middle of chain) [periplasm] + Undecaprenyl diphosphate [cytosol]
   Genes: k141_11_38 or k141_23_15 or k141_27_108 or (k141_11_38 and k141_23_15) or (k141_11_38 and k141_27_108)

9. Murein crosslinking transpeptidase 1A:(A2pm->D-ala) (periplasm)
   Three linked disacharide pentapeptide murein units (uncrosslinked, middle of chain) → 2 D-Alanine + Three disacharide linked murein units (pentapeptide crosslinked tetrapeptide (A2pm->D-ala) tetrapeptide corsslinked tetrapeptide (A2pm->D-ala)) (middle of chain)  (periplasm)
   Genes: k141_11_38 or k141_23_14 or (k141_11_38 and k141_23_14)

10. Murein D,D-carboxypeptidase (murein5px4px4p) (periplasm), EC 3.4.16.4
   H2O + Three disacharide linked murein units (pentapeptide crosslinked tetrapeptide (A2pm->D-ala) tetrapeptide corsslinked tetrapeptide (A2pm->D-ala)) (middle of chain) → D-Alanine + Three disacharide linked murein units (tetrapeptide crosslinked tetrapeptide (A2pm->D-ala) & tetrapeptide corsslinked tetrapeptide (A2pm->D-ala)) (middle of chain)  (periplasm)

Subsystem: Murein Biosynthesis